Path2Models BMID000000140777: C5-Branched dibasic acid metabolism
Organism: Mycobacterium bovis (strain ATCC BAA-935 / AF2122/97)
5 reactions and 10 genes.
The model assigns no subsystems; reactions are grouped by the KEGG pathway of their KEGG reaction, so a group may be only a fragment of its pathway. Arrows are two-way because the pipeline did not curate directions.

reaction | equation | compartment | EC | gene rule | PMID
MNXR15483_i: R03898 | H2O + citraconate(2-) <=> D-erythro-3-methylmalate(2-) | intracellular | 4.2.1.35 | Mb3011c or Mb3012c | -
MNXR14719_i: (2R,3S)-3-methylmalate:NAD+ oxidoreductase | NADH(2-) + CO(2) + 2-oxobutanoate <=> D-erythro-3-methylmalate(2-) + NAD(+) | intracellular | 1.1.1.85, 1.1.1.n5 | Mb3019c | -
MNXR7636_i: (R)-2-Methylmalate hydro-lyase | H2O + citraconate(2-) <=> D-citramalate(2-) | intracellular | 4.2.1.35 | Mb3011c or Mb3012c | -
MNXR392_i: pyruvate:pyruvate acetaldehydetransferase (decarboxylating) | H(+) + 2 pyruvate <=> CO(2) + 2-acetyllactate | intracellular | 2.2.1.6, 4.1.3.18 | Mb1851 or Mb3027c or Mb3028c or Mb3499c or Mb3539c | -
MNXR3139_i: Itaconate:CoA ligase (ADP-forming) | CoA + itaconate(2-) + ATP <=> itaconyl-CoA(5-) + ADP + phosphate | intracellular | 6.2.1.5 | Mb0976 or Mb0977 | -

Genes: Mb3011c, Mb3012c, Mb3019c, Mb1851, Mb3027c, Mb3028c, Mb3499c, Mb3539c, Mb0976, Mb0977